One subsystem of Bacteroides thetaiotaomicron VPI-5482 (cgj-tang/MAMBO_MCMC_run), a genome-scale metabolic model of Bacteroides thetaiotaomicron: 21 reactions and 22 genes.
The model file names no subsystems; reactions are grouped by the subsystem or pathway that their identifiers have in BiGG, VMH, KEGG or MetaCyc, so a group may be only a fragment of its pathway.

reaction | equation | compartment | EC | gene rule | PMID
amidase | H2O + 2-Phenylacetamide => Ammonium + phenylacetate | cytosol | 3.5.1.4 | 6666666.58896.peg.920 | -
3-deoxy-D-arabino-heptulosonate 7-phosphate synthetase | D-Erythrose 4-phosphate + H2O + Phosphoenolpyruvate => 2-Dehydro-3-deoxy-D-arabino-heptonate 7-phosphate + phosphate | cytosol | 4.1.2.15 | 6666666.58896.peg.4191 | -
3-dehydroquinate synthase | 2-Dehydro-3-deoxy-D-arabino-heptonate 7-phosphate => 3-Dehydroquinate + phosphate | cytosol | 4.2.3.4 | 6666666.58896.peg.4233 | -
3-dehydroquinate dehydratase, irreversible | 3-Dehydroquinate => 3-Dehydroshikimate + H2O | cytosol | 4.2.1.10 | 6666666.58896.peg.3035 | -
shikimate dehydrogenase | 3-Dehydroshikimate + H+ + NADPH <=> NADP+ + Shikimate | cytosol | 1.1.1.25 | 6666666.58896.peg.4495 | -
shikimate kinase | ATP + Shikimate => ADP + H+ + Shikimate 5-phosphate | cytosol | 2.7.1.71 | 226186.12.peg.3461 | -
3-phosphoshikimate 1-carboxyvinyltransferase | Phosphoenolpyruvate + Shikimate 5-phosphate <=> 5-O-(1-Carboxyvinyl)-3-phosphoshikimate + phosphate | cytosol | 2.5.1.19 | 226186.12.peg.2250 | -
chorismate synthase | 5-O-(1-Carboxyvinyl)-3-phosphoshikimate => chorismate + phosphate | cytosol | 4.2.3.5 | 6666666.58896.peg.2241 | -
anthranilate synthase | chorismate + L-glutamine => anthranilate + L-glutamate(1-) + H+ + pyruvate | cytosol | 4.1.3.27 | 6666666.58896.peg.557 and 226186.12.peg.532 | -
anthranilate phosphoribosyltransferase | anthranilate + 5-Phospho-alpha-D-ribose 1-diphosphate => Diphosphate + N-(5-Phospho-D-ribosyl)anthranilate | cytosol | 2.4.2.18 | 6666666.58896.peg.556 | -
phenylalanine transaminase | 2-Oxoglutarate + L-phenylalanine <=> L-glutamate(1-) + keto-phenylpyruvate | cytosol | 2.6.1.58 | 6666666.58896.peg.4192 or 6666666.58896.peg.218 | -
tyrosine transaminase | 2-Oxoglutarate + L-tyrosine <=> 3-(4-hydroxyphenyl)pyruvate + L-glutamate(1-) | cytosol | 2.6.1.5 | 6666666.58896.peg.4192 or 6666666.58896.peg.218 | -
indolepyruvate ferredoxin oxidoreductase (hydroxyphenylpyvurate) | 3-(4-hydroxyphenyl)pyruvate + CoA + Oxidized ferredoxin + H+ <=> CO2 + Reduced ferredoxin + 4-Hydroxyphenylacetyl-CoA | cytosol | 1.2.7.8 | - | -
indolepyruvate ferredoxin oxidoreductase (phenylpyvurate) | CoA + Oxidized ferredoxin + H+ + keto-phenylpyruvate <=> CO2 + Reduced ferredoxin + phenylacetyl-CoA(4-) | cytosol | 1.2.7.8 | - | -
Tryptophanase (L-tryptophan) | H2O + L-tryptophan <=> Indole + Ammonium + pyruvate | cytosol | 4.1.99.1 | 6666666.58896.peg.1593 | -
chorismate mutase | chorismate => Prephenate | cytosol | 5.4.99.5 | 6666666.58896.peg.4191 | -
prephenate dehydrogenase | NAD+ + Prephenate => 3-(4-hydroxyphenyl)pyruvate + CO2 + NADH | cytosol | 1.3.1.12 | 226186.12.peg.3998 | -
PrephenateNADP+ oxidoreductase(decarboxylating) | NADP+ + Prephenate => 3-(4-hydroxyphenyl)pyruvate + CO2 + NADPH | cytosol | 1.3.1.13 | 6666666.58896.peg.4190 | -
prephenate dehydratase | H+ + Prephenate => CO2 + H2O + keto-phenylpyruvate | cytosol | 4.2.1.51 | 6666666.58896.peg.4193 | -
indole-3-glycerol-phosphate synthase | 1-(2-Carboxyphenylamino)-1-deoxy-D-ribulose 5-phosphate + H+ => C-(3-Indolyl)-glycerol 3-phosphate + CO2 + H2O | cytosol | 4.1.1.48 | 6666666.58896.peg.555 | -
tryptophan synthase (indoleglycerol phosphate) | C-(3-Indolyl)-glycerol 3-phosphate + L-serine => Glyceraldehyde 3-phosphate + H2O + L-tryptophan | cytosol | 4.2.1.20 | (226186.12.peg.395 and 6666666.58896.peg.553 and 6666666.58896.peg.559) or 6666666.58896.peg.4968 | -

Subsystem: Tyrosine, Tryptophan, and Phenylalanine Metabolism